Arginine biosynthesis - Pseudomonas aeruginosa M18
KEGG pathway paf00220
Organism: Pseudomonas aeruginosa M18 (Prokaryotes > Bacteria > other Gammaproteobacteria > Pseudomonas)
Projected from a reference pathway through KEGG orthologs, so not all of it need apply to this organism.
Class: Metabolism > Amino acid metabolism

Ornithine biosynthesis, glutamate => ornithine (module M00028, complete in this genome):
Step 1: L-Glutamate => N-Acetyl-L-glutamate. Acetyl-CoA + L-Glutamate <=> CoA + N-Acetyl-L-glutamate (R00259, EC 2.3.1.1). Catalysed by glutamate N-acetyltransferase / amino-acid N-acetyltransferase: argJ (PAM18_4493); amino-acid N-acetyltransferase: argA (PAM18_5322); N-acetylglutamate synthase: PAM18_4626.
Step 2: N-Acetyl-L-glutamate => N-Acetyl-L-glutamate 5-phosphate. ATP + N-Acetyl-L-glutamate <=> ADP + N-Acetyl-L-glutamate 5-phosphate (R02649, EC 2.7.2.8). Catalysed by acetylglutamate kinase: argB (PAM18_5443).
Step 3: N-Acetyl-L-glutamate 5-phosphate => N-Acetyl-L-glutamate 5-semialdehyde. N-Acetyl-L-glutamate 5-semialdehyde + Orthophosphate + NADP+ <=> N-Acetyl-L-glutamate 5-phosphate + NADPH + H+ (R03443, EC 1.2.1.38). Catalysed by N-acetyl-gamma-glutamyl-phosphate reductase: argC (PAM18_0643).
Step 4: N-Acetyl-L-glutamate 5-semialdehyde => N-Acetylornithine. N-Acetylornithine + 2-Oxoglutarate <=> N-Acetyl-L-glutamate 5-semialdehyde + L-Glutamate (R02283, EC 2.6.1.11). Catalysed by acetylornithine/N-succinyldiaminopimelate aminotransferase: PAM18_0530.
Step 5: N-Acetylornithine => L-Ornithine. N-Acetylornithine + H2O <=> Acetate + L-Ornithine (R00669, EC 3.5.1.16). Catalysed by acetylornithine deacetylase: argE (PAM18_5324), PAM18_5509. Alternatively: N-Acetylornithine + L-Glutamate <=> L-Ornithine + N-Acetyl-L-glutamate (R02282, EC 2.3.1.35). Catalysed by glutamate N-acetyltransferase / amino-acid N-acetyltransferase: argJ.

Arginine biosynthesis, ornithine => arginine (module M00844, complete in this genome):
Step 1: Carbamoyl phosphate + L-Ornithine => L-Citrulline. Carbamoyl phosphate + L-Ornithine <=> Orthophosphate + L-Citrulline (R01398, EC 2.1.3.3). Catalysed by ornithine carbamoyltransferase: argF (PAM18_1449), arcB (PAM18_5289).
Step 2: L-Citrulline + L-Aspartate => N-(L-Arginino)succinate. ATP + L-Citrulline + L-Aspartate <=> AMP + Diphosphate + N-(L-Arginino)succinate (R01954, EC 6.3.4.5). Catalysed by argininosuccinate synthase: argG (PAM18_1461).
Step 3: N-(L-Arginino)succinate => L-Arginine + Fumarate. N-(L-Arginino)succinate <=> Fumarate + L-Arginine (R01086, EC 4.3.2.1). Catalysed by argininosuccinate lyase: argH (PAM18_5383).

Ornithine-ammonia cycle (module M00978, partly present):
Step 1: Ammonia => L-Glutamine. ATP + L-Glutamate + Ammonia <=> ADP + Orthophosphate + L-Glutamine (R00253, EC 6.3.1.2). Catalysed by glutamine synthetase: PAM18_0291, spuB (PAM18_0293), PAM18_1609, PAM18_3004, PAM18_3482, glnA (PAM18_5233), PAM18_5629, PAM18_5644.
Step 2: L-Glutamine => Carbamoyl phosphate. 2 ATP + L-Glutamine + HCO3- + H2O <=> 2 ADP + Orthophosphate + L-Glutamate + Carbamoyl phosphate (R00575, EC 6.3.5.5). Catalysed by carbamoyl-phosphate synthase large subunit: carB (PAM18_4864); carbamoyl-phosphate synthase small subunit: carA (PAM18_4866).
Step 3: Carbamoyl phosphate => L-Citrulline. Reaction R01398 (argF, arcB), as in step 1 of module M00844.
Step 4: L-Citrulline => N-(L-Arginino)succinate. Reaction R01954 (argG), as in step 2 of module M00844.
Step 5: N-(L-Arginino)succinate => L-Arginine. Reaction R01086 (argH), as in step 3 of module M00844.
Step 6: L-Arginine => CO2 + Ammonia. Reaction R13308. No gene is listed for this step.

Further reactions:
* N-Acetyl-L-citrulline => L-Citrulline. N-Acetyl-L-citrulline + H2O <=> Acetate + L-Citrulline (R09107, EC 3.5.1.16). Catalysed by acetylornithine deacetylase: argE, PAM18_5509.
* L-Glutamate <=> Ammonia. L-Glutamate + NAD+ + H2O <=> 2-Oxoglutarate + Ammonia + NADH + H+ (R00243, EC 1.4.1.2). Catalysed by glutamate dehydrogenase: gdhB (PAM18_1895).
* Ammonia <=> Carbamoyl phosphate. ATP + Ammonia + HCO3- <=> ADP + Carbamoyl phosphate + H2O (R00150, EC 2.7.2.2). Catalysed by carbamate kinase: arcC (PAM18_5290).
* L-Glutamate <=> Ammonia. L-Glutamate + NADP+ + H2O <=> 2-Oxoglutarate + Ammonia + NADPH + H+ (R00248, EC 1.4.1.4). Catalysed by glutamate dehydrogenase (NADP+): gdhA (PAM18_4681).
* L-Arginine <=> L-Citrulline. L-Arginine + H2O <=> L-Citrulline + Ammonia (R00552, EC 3.5.3.6). Catalysed by arginine deiminase: arcA (PAM18_5288).
* L-Glutamine => Ammonia. L-Glutamine + H2O <=> L-Glutamate + Ammonia (R00256, EC 3.5.1.2, 3.5.1.38, 6.3.5.5). Catalysed by glutaminase: PAM18_3409; carbamoyl-phosphate synthase large subunit: carB; carbamoyl-phosphate synthase small subunit: carA; glutamin-(asparagin-)ase: ansB (PAM18_3565).
* Urea => Ammonia + HCO3-. Urea + 2 H2O <=> HCO3- + 2 Ammonia (R13420, EC 3.5.1.5). Catalysed by urease subunit alpha: ureC (PAM18_4980); urease subunit beta: ureB (PAM18_4979); urease subunit gamma: ureA (PAM18_4977).
* 2-Oxoglutarate => L-Glutamate. L-Alanine + 2-Oxoglutarate <=> Pyruvate + L-Glutamate (R00258, EC 2.6.1.2). Catalysed by alanine-synthesizing transaminase: PAM18_2135.
* 2-Oxoglutarate => L-Glutamate. L-Aspartate + 2-Oxoglutarate <=> Oxaloacetate + L-Glutamate (R00355, EC 2.6.1.1). Catalysed by aspartate aminotransferase: phhC (PAM18_4169).

Modules complete in this genome:
* Ornithine biosynthesis, glutamate => ornithine (M00028)
* Arginine biosynthesis, ornithine => arginine (M00844)
